One carbon pool by folate in Paenibacillus polymyxa SC2
Subsystem of KBase model GCF_000164985.3, a genome-scale metabolic model of Paenibacillus polymyxa SC2. It holds 8 reactions and 7 genes.
The model file names no subsystems; reactions are grouped by the subsystem or pathway that their identifiers have in BiGG, VMH, KEGG or MetaCyc, so a group may be only a fragment of its pathway.

1. 5-methyltetrahydrofolate:NADP+ oxidoreductase, EC 1.5.1.20
   NADP + 5-Methyltetrahydrofolate ⇌ NADPH + H+ + 5-10-Methylenetetrahydrofolate  (cytosol)
   Genes: PPSC2_RS44195
   KEGG R01224

2. 5,10-methylenetetrahydrofolate:NADP+ oxidoreductase, EC 1.5.1.5
   NADP + 5-10-Methylenetetrahydrofolate ⇌ NADPH + 5-10-Methenyltetrahydrofolate  (cytosol)
   Genes: PPSC2_RS33315 and PPSC2_RS43800
   KEGG R01220

3. 5,10-Methenyltetrahydrofolate 5-hydrolase(decyclizing), EC 3.5.4.9
   H2O + 5-10-Methenyltetrahydrofolate ⇌ H+ + 10-Formyltetrahydrofolate  (cytosol)
   Genes: PPSC2_RS33315 and PPSC2_RS43800
   KEGG R01655

4. 5-Formiminotetrahydrofolate ammonia-lyase (cyclizing), EC 4.3.1.4
   NH3 + 5-10-Methenyltetrahydrofolate → 2 H+ + 5-Formiminotetrahydrofolate  (cytosol)
   Genes: PPSC2_RS33310
   KEGG R02302

5. 5-methyltetrahydrofolate:NAD+ oxidoreductase, EC 1.5.1.20
   NAD + 5-Methyltetrahydrofolate ⇌ NADH + H+ + 5-10-Methylenetetrahydrofolate  (cytosol)
   Genes: PPSC2_RS44195
   KEGG R07168

6. 5-Formyltetrahydrofolate cyclo-ligase (ADP-forming), EC 6.3.3.2
   ATP + 5-Formyltetrahydrofolate → ADP + Phosphate + 5-10-Methenyltetrahydrofolate  (cytosol)
   Genes: PPSC2_RS34820
   KEGG R02301

7. 5,6,7,8-Tetrahydrofolate:NADP+ oxidoreductase, EC 1.5.1.3
   NADP + Tetrahydrofolate ⇌ NADPH + H+ + Dihydrofolate  (cytosol)
   Genes: PPSC2_RS31660 and PPSC2_RS42240
   KEGG R00939

8. Dihydrofolate:NADP+ oxidoreductase, EC 1.5.1.3
   NADP + Dihydrofolate ⇌ NADPH + H+ + Folate  (cytosol)
   Genes: PPSC2_RS31660 and PPSC2_RS42240
   KEGG R02236